One subsystem of Brucella_SEED_model (jotech/gapseq), a genome-scale metabolic model of an organism or community that the file does not name: 31 reactions and 21 genes.
The model file names no subsystems; reactions are grouped by the subsystem or pathway that their identifiers have in BiGG, VMH, KEGG or MetaCyc, so a group may be only a fragment of its pathway.

1. Uroporphyrinogen I carboxy-lyase, EC 4.1.1.37
   4 H+ + UroporphyrinogenI <-> 4 CO2 + CoproporphyrinogenI  (cytosol_0)
   Genes: fig|6666666.289771.peg.2779

2. 5 aminolevulinate hydro lyase adding 5 aminolevulinate and cyclizing porphobilinogen forming, EC 4.2.1.24
   2 5-Aminolevulinate -> 2 H2O + H+ + Porphobilinogen  (cytosol_0)
   Genes: fig|6666666.289771.peg.897

3. porphobilinogen 4 2 carboxyethyl 3 carboxymethylpyrrol 2 ylmethyltransferase hydrolysing, EC 2.5.1.61, 4.3.1.8
   H2O + 4 Porphobilinogen -> 4 NH3 + Hydroxymethylbilane  (cytosol_0)
   Genes: fig|6666666.289771.peg.2617

4. Hydroxymethylbilane hydro-lyase(cyclizing), EC 4.2.1.75
   Hydroxymethylbilane <-> H2O + UroporphyrinogenIII  (cytosol_0)
   Genes: fig|6666666.289771.peg.2616

5. Uroporphyrinogen-III carboxy-lyase, EC 4.1.1.37
   4 H+ + UroporphyrinogenIII <-> 4 CO2 + CoproporphyrinogenIII  (cytosol_0)
   Genes: fig|6666666.289771.peg.2779

6. coproporphyrinogen III S adenosyl L methionine oxidoreductasedecarboxylating, EC 1.3.98.3, 1.3.99.22
   2 S-Adenosyl-L-methionine + CoproporphyrinogenIII <-> 2 CO2 + 2 L-Methionine + ProtoporphyrinogenIX + 2 5'-Deoxyadenosine  (cytosol_0)
   Genes: fig|6666666.289771.peg.757

7. Coproporphyrinogen:oxygen oxidoreductase(decarboxylating), EC 1.3.3.3
   O2 + 2 H+ + CoproporphyrinogenIII <-> 2 H2O + 2 CO2 + ProtoporphyrinogenIX  (cytosol_0)
   Genes: fig|6666666.289771.peg.1984

8. Protoporphyrinogen-IX:oxygen oxidoreductase, EC 1.3.3.4
   2 ProtoporphyrinogenIX + 3 O2 -> 2 Protoporphyrin + 6 H2O  (cytosol_0)
   Genes: unknown gene

9. protoheme ferro lyase protoporphyrin forming, EC 4.99.1.1
   Protoporphyrin + Fe2+ <-> Heme + 2 H+  (cytosol_0)
   Genes: fig|6666666.289771.peg.3512

10. protoheme IX farnesyltransferase, EC 2.5.1.-
   H2O + Heme + Farnesyldiphosphate <-> PPi + H+ + hemeO  (cytosol_0)
   Genes: fig|6666666.289771.peg.546

11. L-threonine-O-3-phosphate carboxy-lyase, EC 4.1.1.81
   H+ + L-Threonine phosphate -> CO2 + (R)-1-Aminopropan-2-yl phosphate  (cytosol_0)
   Genes: fig|6666666.289771.peg.1714

12. adenosylcobyric acid:(R)-1-aminopropan-2-yl phosphate ligase, EC 6.3.1.10
   ATP + (R)-1-Aminopropan-2-yl phosphate + Adenosylcobyric acid <-> ADP + Phosphate + H+ + Adenosyl cobinamide phosphate  (cytosol_0)
   Genes: fig|6666666.289771.peg.1713

13. Adenosyl cobinamide kinase, EC 2.7.1.156
   ATP + Adenosyl cobinamide <-> ADP + H+ + Adenosyl cobinamide phosphate  (cytosol_0)
   Genes: fig|6666666.289771.peg.1729

14. Adenosyl cobinamide phosphate guanyltransferase, EC 2.7.7.62
   GTP + Adenosyl cobinamide phosphate <-> PPi + H+ + Adenosylcobinamide-GDP  (cytosol_0)
   Genes: fig|6666666.289771.peg.1729

15. Adenosylcobalamin 5'-phosphate synthase, EC 2.7.8.26
   alpha-Ribazole + Adenosylcobinamide-GDP <-> H+ + GMP + Calomide  (cytosol_0)
   Genes: fig|6666666.289771.peg.1138

16. rxn04413, EC 2.7.1.156
   GTP + Adenosyl cobinamide <-> GDP + H+ + Adenosyl cobinamide phosphate  (cytosol_0)
   Genes: fig|6666666.289771.peg.1729

17. precorrin-8X methylmutase, EC 5.4.1.2, 5.4.99.60
   2 H+ + Cobalt-precorrin 8 <-> Cobyrinate  (cytosol_0)
   Genes: fig|6666666.289771.peg.65

18. hydrogenobyrinic acid a c diamide cobalt cobalt ligase ADP forming, EC 6.6.1.2
   H2O + ATP + Co2+ + Hydrogenobyrinate diamide <-> ADP + Phosphate + 2 H+ + Cob(II)yrinate diamide  (cytosol_0)
   Genes: fig|6666666.289771.peg.2680 or fig|6666666.289771.peg.2679

19. cob(II)yrinic acid-a,c-diamide:FMN oxidoreductase, EC 1.16.8.1
   FMNH2 + 2 Cob(II)yrinate diamide <-> FMN + 3 H+ + 2 Cob(I)yrinate diamide  (cytosol_0)
   Genes: fig|6666666.289771.peg.2210

20. ATP:cob(I)yrinic acid-a,c-diamide Cobeta-adenosyltransferase, EC 2.5.1.17
   ATP + H+ + Cob(I)yrinate diamide <-> Triphosphate + Adenosyl cobyrinate diamide  (cytosol_0)
   Genes: fig|6666666.289771.peg.1726

21. ATP:cobinamide Cobeta-adenosyltransferase, EC 2.5.1.17
   ATP + H+ + Cobinamide <-> Triphosphate + Adenosyl cobinamide  (cytosol_0)
   Genes: fig|6666666.289771.peg.1726

22. adenosylcobinamide amidohydrolase, EC 3.5.1.90
   1-Aminopropan-2-ol + Adenosylcobyric acid <-> H2O + Adenosyl cobinamide  (cytosol_0)
   Genes: fig|6666666.289771.peg.5032

23. adenosylcobyric acid:(R)-1-aminopropan-2-ol ligase (ADP-forming), EC 6.3.1.10
   ATP + 1-Aminopropan-2-ol + Adenosylcobyric acid <-> ADP + Phosphate + H+ + Adenosyl cobinamide  (cytosol_0)
   Genes: fig|6666666.289771.peg.1713

24. adenosylcobyric acid synthase (glutamine-hydrolysing), EC 6.3.5.10
   4 H2O + 4 ATP + 4 L-Glutamine + Adenosyl cobyrinate diamide <-> 4 ADP + 4 Phosphate + 4 L-Glutamate + 4 H+ + Adenosylcobyric acid  (cytosol_0)
   Genes: fig|6666666.289771.peg.1732

25. L-Glutamate:tRNA(Glu) ligase (AMP-forming), EC 6.1.1.17, 6.1.1.24
   ATP + L-Glutamate + tRNA-Glu -> PPi + AMP + H+ + L-Glutamyl-tRNA-Glu  (cytosol_0)
   Genes: fig|6666666.289771.peg.1558

26. Nicotinate nucleotide dimethylbenzimidazole phospho D ribosyltransferase, EC 2.4.2.21
   Nicotinate ribonucleotide + Dimethylbenzimidazole <-> H+ + Niacin + alpha-Ribazole 5'-phosphate  (cytosol_0)
   Genes: fig|6666666.289771.peg.1139

27. alpha-ribazole 5-phosphate phosphatase, EC 3.1.3.73
   H2O + alpha-Ribazole 5'-phosphate -> alpha-Ribazole + Phosphate  (cytosol_0)
   Genes: unknown gene

28. Precorrin 8X 11,12-methylmutase, EC 5.4.1.2, 5.4.99.61
   3 H+ + Precorrin 8 <-> Hydrogenobyrinate  (cytosol_0)
   Genes: fig|6666666.289771.peg.65

29. Fe(II):oxygen oxidoreductase, EC 1.16.3.1
   2 H2O + 4 fe3 -> 4 H+ + O2 + 4 Fe2+  (cytosol_0)
   Genes: unknown gene

30. S-Adenosyl-L-methionine:uroporphyrin-III C-methyltransferase, EC 4.99.1.4
   Sirohydrochlorin + Fe2+ -> Siroheme + 2 H+  (cytosol_0)
   Genes: unknown gene

31. S-Adenosyl-L-methionine:uroporphyrin-III C-methyltransferase, EC 1.3.1.76
   Precorrin 2 + NAD -> NADH + 2 H+ + Sirohydrochlorin  (cytosol_0)
   Genes: unknown gene

Subsystem: Porphyrin and chlorophyll metabolism